Glyoxylate and dicarboxylate metabolism in Robertmurraya massiliosenegalensis JC6
Subsystem of 1034347.3 (emmamglass/ProbioticsAndWomensHealth), a genome-scale metabolic model of Robertmurraya massiliosenegalensis JC6. It holds 16 reactions and 52 genes.
The model file names no subsystems; reactions are grouped by the subsystem or pathway that their identifiers have in BiGG, VMH, KEGG or MetaCyc, so a group may be only a fragment of its pathway.
The model names genes by KEGG entries, such as ptb:DER53_16255. These are probably homologs, not this organism's own genes.

1. (2S)-ethylmalonyl-CoA epimerase, EC 5.1.99.1
   Ethylmalonyl-CoA <-> (2R)-ethylmalonyl-CoA  (cytosol)
   Genes: ptb:DER53_16255

2. 2-Keto-4-Hydroxyglutaric Aldolase, EC 4.1.3.16, 4.1.3.42
   4-Hydroxy-2-oxoglutarate <-> Pyruvate + Glyoxalate  (cytosol)
   Genes: meku:HUW50_06245 or beo:BEH_08920 or lmoe:BN418_2360 or aco:Amico_1829

3. Glycolate dehydrogenase (NAD), EC 1.1.1.26, 1.1.1.29, 1.1.99.14
   Glycolate + NAD <-> Glyoxalate + NADH + H+  (cytosol)
   Genes: baci:B1NLA3E_18670 or bko:CKF48_21100

4. ICL, EC 4.1.3.1
   D-threo-Isocitric acid <-> Succinate + Glyoxalate  (cytosol)
   Genes: bacq:DOE78_01950

5. Glyoxylate Reductase (Nadp+), EC 1.1.1.26, 1.1.1.79
   NADP + Glycolate <-> NADPH + Glyoxalate + H+  (cytosol)
   Genes: are:AL755_14445

6. Aminomethyltransferase, EC 1.4.4.2, 1.8.1.4, 2.1.2.10
   NAD + Glycine + Tetrahydrofolate <-> NADH + CO2 + NH3 + 5-10-Methylenetetrahydrofolate  (cytosol)
   Genes: bon:A361_20110 or nmk:CHR53_19720 or meku:HUW50_04880 or bon:A361_08805 or grc:GI584_10235 or bon:A361_20315 or bon:A361_20320 or bkw:BkAM31D_07550

7. (3R)-3-Hydroxybutanoyl-CoA hydro-lyase, EC 4.2.1.55
   (R)-3-Hydroxybutanoyl-CoA <-> H2O + Crotonyl-CoA  (cytosol)
   Genes: gog:C1280_25405 or bon:A361_22170

8. (R,R)-Tartrate Hydro-Lyase (Oxaloacetate-Forming), EC 4.2.1.32
   Tartrate -> H2O + Oxaloacetate  (cytosol)
   Genes: bko:CKF48_05415 or bko:CKF48_05420

9. Hydroxypyruvate Aldose-Ketose-Isomerase, EC 5.3.1.22
   Hydroxypyruvate <-> Tartronate semialdehyde  (cytosol)
   Genes: gwc:GWCH70_1918

10. Phosphoglycolate Phosphatase, Glyoxysomal, EC 3.1.3.18
   2-Phosphoglycolate + H2O -> Phosphate + Glycolate  (cytosol)
   Genes: bcir:C2I06_13205 or bpb:bpr_I0670 or aae:aq_1342 or lwi:UE46_00685 or ocn:CUC15_15740

11. (S)-2-Hydroxy-Acid Oxidase, EC 1.1.3.15
   O2 + Glycolate -> H2O2 + Glyoxalate  (cytosol)
   Genes: gtk:GT3570_01970 or bcy:Bcer98_1017 or ptb:DER53_14015 or bts:Btus_1991 or panc:E2636_15460 or bfd:NCTC4823_00851 or gst:HW35_01885

12. tartrate dehydrogenase, EC 1.1.1.93
   NAD + Tartrate <-> Oxaloglycolate + NADH + H+  (cytosol)
   Genes: gli:GLN3_09950

13. meso-Tartaric acid:NAD+ oxidoreductase, EC 1.1.1.93
   meso-Tartrate + NAD <-> NADH + H+ + Oxaloglycolate  (cytosol)
   Genes: gli:GLN3_09950

14. Oxalate Decarboxylase, EC 4.1.1.2
   Oxalate + H+ -> CO2 + Formate  (cytosol)
   Genes: brk:CWS35_28055

15. Nad+ Oxidoreductase, EC 1.17.1.9, 1.2.1.2
   NAD + Formate -> NADH + CO2  (cytosol)
   Genes: aba:Acid345_0455 or sat:SYN_00633 or dmt:DESME_01245 or gpi:GPICK_04670 or dsy:DSY3101 or bmur:ABE28_002965 or nmk:CHR53_27380 or baci:B1NLA3E_21835 or baci:B1NLA3E_03575 or bse:Bsel_1220 or ave:Arcve_0721 or chy:CHY_0795 or chy:CHY_0793 or baci:B1NLA3E_21830

16. CAT, EC 1.11.1.21, 1.11.1.6
   2 H2O2 -> 2 H2O + O2  (cytosol)
   Genes: rsa:RSal33209_0845 or bss:BSUW23_19155